Valine, leucine and isoleucine biosynthesis in Staphylococcus warneri
Subsystem of 1292.160 (emmamglass/PATHGENN), a genome-scale metabolic model of Staphylococcus warneri. It holds 18 reactions and 12 genes.
The model file names no subsystems; reactions are grouped by the subsystem or pathway that their identifiers have in BiGG, VMH, KEGG or MetaCyc, so a group may be only a fragment of its pathway.
The model names genes by KEGG entries, such as sdo:SD1155_02750. These are probably homologs, not this organism's own genes.

1. (S)-2-acetolactate pyruvate-lyase (carboxylating), EC 2.2.1.6, 4.1.3.18
   2 Pyruvate + H+ -> CO2 + (2S)-2-hydroxy-2-methyl-3-oxobutanoate  (cytosol)
   Genes: sdo:SD1155_02750 or spas:STP1_1097 or sdo:SD1155_11955 or swa:A284_04170

2. (R)-2,3-Dihydroxy-3-methylbutanoate:NADP+ oxidoreductase (isomerizing), EC 1.1.1.86
   NADPH + H+ + (2S)-2-hydroxy-2-methyl-3-oxobutanoate <-> (2R)-2,3-dihydroxy-3-methylbutanoate + NADP  (cytosol)
   Genes: sdo:SD1155_11960

3. (R)-2,3-Dihydroxy-3-methylbutanoate hydro-lyase, EC 4.2.1.9
   (2R)-2,3-dihydroxy-3-methylbutanoate -> H2O + 3-Methyl-2-oxobutanoate  (cytosol)
   Genes: spas:STP1_0496

4. Valine--Pyruvate Aminotransferase, EC 2.6.1.66
   Pyruvate + L-Valine <-> L-Alanine + 3-Methyl-2-oxobutanoate  (cytosol)
   Genes: lrn:CMV25_06685

5. 2-Isopropylmalate Synthase, EC 2.3.3.13, 4.1.3.12
   H2O + Acetyl-CoA + 3-Methyl-2-oxobutanoate -> CoA + H+ + 2-Isopropylmalate  (cytosol)
   Genes: sdo:SD1155_11965

6. Isopropylmalate Isomerase, EC 4.2.1.33
   2-Isopropylmalate <-> H2O + 2-Isopropylmaleate  (cytosol)
   Genes: sdo:SD1155_00010 or spas:STP1_0502

7. Isopropylmalate Isomerase, EC 4.2.1.33
   3-Isopropylmalate <-> 2-Isopropylmaleate + H2O  (cytosol)
   Genes: sdo:SD1155_00010 or spas:STP1_0502

8. (S)-2-Acetolactate methylmutase, EC 1.1.1.86, 5.4.99.3
   (2S)-2-hydroxy-2-methyl-3-oxobutanoate <-> 2-Oxo-3-hydroxyisovalerate  (cytosol)
   Genes: sdo:SD1155_11960

9. (R)-2,3-Dihydroxy-3-methylbutanoate:NADP+ oxidoreductase, EC 1.1.1.86
   NADP + 2,3-Dihydroxy-isovalerate <-> NADPH + H+ + 2-Oxo-3-hydroxyisovalerate  (cytosol)
   Genes: sdo:SD1155_11960

10. (R)-2,3-Dihydroxy-3-methylpentanoate:NADP+ oxidoreductase, EC 1.1.1.86
   2,3-Dihydroxy-3-methylvalerate + NADP <-> NADPH + H+ + (R)-3-Hydroxy-3-methyl-2-oxopentanoate  (cytosol)
   Genes: sdo:SD1155_11960

11. (S)-2-Aceto-2-hydroxybutanoate:NADP+ oxidoreductase (isomerizing), EC 1.1.1.86, 5.4.99.3
   2-Aceto-2-hydroxybutanoate <-> (R)-3-Hydroxy-3-methyl-2-oxopentanoate  (cytosol)
   Genes: sdo:SD1155_11960

12. (2R,3S)-3-isopropylmalate:NAD+ oxidoreductase, EC 1.1.1.85
   3-Isopropylmalate + NAD <-> 2-isopropyl-3-oxosuccinate + NADH + H+  (cytosol)
   Genes: swa:A284_04150

13. (R)-2-Methylmalate Hydro-Lyase, EC 4.2.1.35
   D-Citramalate <-> H2O + Citraconate  (cytosol)
   Genes: sdo:SD1155_00010 or spas:STP1_0502

14. 2-methylmaleate hydratase
   Citraconate + H2O <-> D-erythro-3-Methylmalate  (cytosol)
   Genes: sdo:SD1155_00010 or spas:STP1_0502

15. (2R,3S)-3-methylmalate:NAD+ oxidoreductase, EC 1.1.1.85
   D-erythro-3-Methylmalate + NAD -> NADH + CO2 + 2-Oxobutyrate  (cytosol)
   Genes: swa:A284_04150

16. Acetolactate Synthase, EC 2.2.1.6
   Pyruvate + H+ + 2-Oxobutyrate <-> CO2 + 2-Aceto-2-hydroxybutanoate  (cytosol)
   Genes: sdo:SD1155_02750 or spas:STP1_1097 or sdo:SD1155_11955 or swa:A284_04170

17. L-Isoleucine:NAD+ oxidoreductase(deaminating), EC 1.4.1.9
   L-Isoleucine + H2O + NAD <-> 3MOP + NADH + NH3 + H+  (cytosol)
   Genes: sdo:SD1155_04945

18. Dihydroxy-Acid Dehydratase, EC 4.2.1.9
   2,3-Dihydroxy-3-methylvalerate -> H2O + 3MOP  (cytosol)
   Genes: spas:STP1_0496

Genes: sdo:SD1155_02750, spas:STP1_1097, sdo:SD1155_11955, swa:A284_04170, sdo:SD1155_11960, swa:A284_04150, sdo:SD1155_00010, spas:STP1_0502, lrn:CMV25_06685, sdo:SD1155_04945, sdo:SD1155_11965, spas:STP1_0496